Pathway: Cocaine addiction - Pteropus vampyrus (Indian flying fox)
KEGG pathway pgig05030
Organism: Pteropus vampyrus (Indian flying fox) (Eukaryotes > Animals > Mammals > Chiroptera)
Projected from a reference pathway through KEGG orthologs, so not all of it need apply to this organism.
Class: Human Diseases > Substance dependence

[Interactions and regulation (reference wiring, genes placed by orthology)]
  L-Glutamate activates GRM2/GRM3.
  GRM2/GRM3 activates GNAI2/GNAI3/GNAI1.
  GNAI2/GNAI3/GNAI1 inhibits ADCY5.
  ADCY5 activates 3',5'-Cyclic AMP.
  3',5'-Cyclic AMP activates PRKACB/PRKACA.
  Dopamine activates DRD1 and 120621559 [DRD2]/120622002 [DRD2].
  120621559 [DRD2]/120622002 [DRD2] activates GNAI2/GNAI3/GNAI1.
  DRD1 activates 120603881 [GNAS]/120603882 [GNAS].
  120603881 [GNAS]/120603882 [GNAS] activates ADCY5.
  Cocaine (USP) inhibits SLC6A3.
  PRKACB/PRKACA activates CREB1 group (CREB1, ATF2, ATF4, CREB3L4, CREB3L2, CREB3L1, CREB3, CREB3L3, CREB5, ATF6B).
  CREB1 group induces expression of PDYN and BDNF.
  GPSM1 inhibits GNAI2/GNAI3/GNAI1.
  RGS9 inhibits GNAI2/GNAI3/GNAI1.
  GRIN1 group (GRIN1, GRIN2A, GRIN2B, GRIN2C, GRIN2D, GRIN3A, GRIN3B) binds DLG4.
  CDK5R1 binds CDK5.
  CDK5 activates DLG4 and PPP1R1B by phosphorylation.
  PPP1R1B inhibits PRKACB/PRKACA.
  The complex of JUN + FOSB induces expression of GRIA2, NFKB1/RELA and CDK5.

[Genes]
  MAOA (120593657): amine oxidase [flavin-containing] A isoform X1 [K00274; EC 1.4.3.4]
  MAOB (120593685): amine oxidase [flavin-containing] B isoform X1 [K00274; EC 1.4.3.4]
  TH (120584600): tyrosine 3-monooxygenase [K00501; EC 1.14.16.2]
  DDC (120602492): aromatic-L-amino-acid decarboxylase [K01593; EC 4.1.1.28, 4.1.1.105]
  CDK5 (120601504): cyclin-dependent-like kinase 5 isoform X1 [K02090; EC 2.7.11.22]
  NFKB1 (120591230): nuclear factor NF-kappa-B p105 subunit isoform X1 [K02580]
  DRD1 (120613499): D(1A) dopamine receptor [K04144]
  120621559: dopamine receptor D2 [K04145]
  120622002: dopamine receptor D2 [K04145]
  PRKACB (120583269): cAMP-dependent protein kinase catalytic subunit beta isoform X1 [K04345; EC 2.7.11.11]
  PRKACA (120618485): cAMP-dependent protein kinase catalytic subunit alpha [K04345; EC 2.7.11.11]
  BDNF (120605221): brain-derived neurotrophic factor isoform X1 [K04355]
  ATF4 (120602997): cyclic AMP-dependent transcription factor ATF-4 [K04374]
  JUN (120621837): transcription factor AP-1 [K04448]
  ATF2 (120597156): cyclic AMP-dependent transcription factor ATF-2 isoform X1 [K04450]
  GRM2 (120582408): metabotropic glutamate receptor 2 [K04605]
  GRM3 (120615080): metabotropic glutamate receptor 3 [K04606]
  GNAI2 (120582379): guanine nucleotide-binding protein G(i) subunit alpha-2 [K04630]
  GNAI3 (120584991): guanine nucleotide-binding protein G(i) subunit alpha-3 [K04630]
  GNAI1 (120591507): guanine nucleotide-binding protein G(i) subunit alpha-1 [K04630]
  120603881: neuroendocrine secretory protein 55-like [K04632]
  120603882: guanine nucleotide-binding protein G(s) subunit alpha isoform X1 [K04632]
  RELA (120584840): transcription factor p65 [K04735]
  SLC6A3 (120586141): sodium-dependent dopamine transporter [K05036]
  GRIA2 (120613443): glutamate receptor 2 isoform X1 [K05198]
  GRIN1 (120599777): glutamate receptor ionotropic, NMDA 1 [K05208]
  GRIN2A (120620377): glutamate receptor ionotropic, NMDA 2A [K05209]
  GRIN2B (120613742): glutamate receptor ionotropic, NMDA 2B [K05210]
  GRIN2C (120600167): glutamate receptor ionotropic, NMDA 2C [K05211]
  GRIN2D (120606995): LOW QUALITY PROTEIN: glutamate receptor ionotropic, NMDA 2D [K05212]
  GRIN3A (120596949): glutamate receptor ionotropic, NMDA 3A isoform X1 [K05213]
  GRIN3B (120583644): glutamate receptor ionotropic, NMDA 3B [K05214]
  CREB1 (120587583): cyclic AMP-responsive element-binding protein 1 isoform X1 [K05870]
  ADCY5 (120586714): adenylate cyclase type 5 [K08045; EC 4.6.1.1]
  SLC18A1 (120606608): chromaffin granule amine transporter [K08155]
  SLC18A2 (120609047): synaptic vesicular amine transporter isoform X1 [K08155]
  FOSB (120605302): protein FosB [K09029]
  CREB5 (120602391): cyclic AMP-responsive element-binding protein 5 isoform X1 [K09047]
  CREB3L4 (120592160): cyclic AMP-responsive element-binding protein 3-like protein 4 [K09048]
  CREB3L2 (120601151): LOW QUALITY PROTEIN: cyclic AMP-responsive element-binding protein 3-like protein 2 [K09048]
  CREB3L1 (120606645): cyclic AMP-responsive element-binding protein 3-like protein 1 isoform X1 [K09048]
  CREB3 (120612863): cyclic AMP-responsive element-binding protein 3 isoform X1 [K09048]
  CREB3L3 (120615385): cyclic AMP-responsive element-binding protein 3-like protein 3 [K09048]
  ATF6B (120618891): cyclic AMP-dependent transcription factor ATF-6 beta isoform X1 [K09049]
  CDK5R1 (120620914): cyclin-dependent kinase 5 activator 1 [K11716]
  DLG4 (120589628): disks large homolog 4 isoform X1 [K11828]
  RGS9 (120600035): regulator of G-protein signaling 9 [K13765]
  PPP1R1B (120611197): protein phosphatase 1 regulatory subunit 1B isoform X1 [K15494]
  GPSM1 (120599724): G-protein signaling modulator 1 [K15839]
  PDYN (120603314): proenkephalin-B [K15840]
